Cardiolipin Biosynthesis CL(i-14:0/17:0/23:0/a-25:0) (PW239225)

Organism: Homo sapiens
Category: Metabolic

Summary:
Cardiolipin (CL) is an important component of the inner mitochondrial membrane where it constitutes about 20% of the total lipid composition. It is essential for the optimal function of numerous enzymes that are involved in mitochondrial energy metabolism (Wikipedia). Cardiolipin biosynthesis occurs mainly in the mitochondria, but there also exists an alternative synthesis route for CDP-diacylglycerol that takes place in the endoplasmic reticulum. This second route may supplement this pathway. All membrane-localized enzymes are coloured dark green in the image. First, dihydroxyacetone phosphate (or glycerone phosphate) from glycolysis is used by the cytosolic enzyme glycerol-3-phosphate dehydrogenase [NAD(+)] to synthesize sn-glycerol 3-phosphate. Second, the mitochondrial outer membrane enzyme glycerol-3-phosphate acyltransferase esterifies an acyl-group to the sn-1 position of sn-glycerol 3-phosphate to form 1-acyl-sn-glycerol 3-phosphate (lysophosphatidic acid or LPA). Third, the enzyme 1-acyl-sn-glycerol-3-phosphate acyltransferase converts LPA into phosphatidic acid (PA or 1,2-diacyl-sn-glycerol 3-phosphate) by esterifying an acyl-group to the sn-2 position of the glycerol backbone. PA is then transferred to the inner mitochondrial membrane to continue cardiolipin synthesis. Fourth, magnesium-dependent phosphatidate cytidylyltransferase catalyzes the conversion of PA into CDP-diacylglycerol. Fifth, CDP-diacylglycerol--glycerol-3-phosphate 3-phosphatidyltransferase synthesizes phosphatidylglycerophosphate (PGP). Sixth, phosphatidylglycerophosphatase and protein-tyrosine phosphatase dephosphorylates PGP to form phosphatidylglycerol (PG). Last, cardiolipin synthase catalyzes the synthesis of cardiolipin by transferring a phosphatidyl group from a second CDP-diacylglycerol to PG. It requires a divalent metal cation cofactor.

Reactions among these elements:
1. Dihydroxyacetone phosphate + NADH => Glycerol 3-phosphate + NAD; enzyme: Glycerol-3-phosphate dehydrogenase [NAD(+)], cytoplasmic (GPD1)
2. Isotetradecanoyl-CoA + Glycerol 3-phosphate => Coenzyme A + LysoPA(i-14:0/0:0); enzyme: Glycerol-3-phosphate acyltransferase (GPAM)

Proteins:
Glycerol-3-phosphate dehydrogenase [NAD(+)], cytoplasmic (GPD1, P21695); 1-Acyl-sn-glycerol-3-phosphate acyltransferase epsilon (AGPAT5, Q9NUQ2); Phosphatidate cytidylyltransferase 2 (CDS2, O95674); CDP-diacylglycerol--glycerol-3-phosphate 3-phosphatidyltransferase, mitochondrial (PGS1, Q32NB8); Phosphatidylglycerophosphatase and protein-tyrosine phosphatase 1 (PTPMT1, Q8WUK0); Cardiolipin synthase (CRLS1, Q9UJA2); Glycerol-3-phosphate acyltransferase

Genes in the diagram:
GPAM

Metabolites:
Coenzyme A; Cytidine monophosphate; Cytidine triphosphate; Dihydroxyacetone phosphate; Glycerol 3-phosphate; Heptadecanoyl-CoA; Hydrogen Ion; Isotetradecanoyl-CoA; LysoPA(i-14:0/0:0); NAD; NADH; PG(16:0/16:0); Phosphate; Pyrophosphate; Water

References:
PMID 16678169, PMID 21173190, PMID 22409430, PMID 18238778